One subsystem of AGORA2 Streptococcus mutans DSM 20523, a genome-scale metabolic model of Streptococcus mutans DSM 20523, version 2.01: 15 reactions and 16 genes.

1. dCMP deaminase irreversible
   dCMP + H2O + H+ => dUMP + Ammonium  (cytosol)
   Genes: B093_RS0106415

2. 5-Nucleotidase (dUMP), EC 3.1.3.5, 3.1.3.89
   dUMP + H2O => Deoxyuridine + phosphate  (cytosol)
   Genes: B093_RS0105710

3. dCTP aminohydrolase (dUMP-forming)
   dCTP + 2 H2O => dUMP + Ammonium + Diphosphate  (cytosol)
   Genes: WP_002264513.1 or B093_RS0105315

4. NAD dependent dihydoorotic acid dehydrogenase
   (S)-dihydroorotate + NAD+ => H+ + NADH + Orotate  (cytosol)
   Genes: 1123310.3.1128_11.peg or 1123310.3.1129_10.peg

5. DUTP Diphosphatase, EC 3.6.1.-, 3.6.1.23, 3.6.1.9
   dUTP + H2O => dUMP + H+ + Diphosphate  (cytosol)
   Genes: (I6L88_RS07410 or B093_RS0102555) or (B093_RS0102920 or I6L88_RS07760)

6. 5-Nucleotidase (UMP), EC 3.1.3.5
   H2O + UMP => phosphate + Uridine  (cytosol)
   Genes: B093_RS0105710

7. Pyrimidine-Nucleoside Phosphorylase (Uracil), EC 2.4.2.2, 2.4.2.3
   phosphate + Uridine <=> alpha-D-Ribose 1-phosphate + uracil  (cytosol)
   Genes: (B093_RS0105325 or I6L88_RS03825) or B093_RS0108390

8. pyrimidine nucleoside phosphorylase cytosine, EC 2.4.2.2
   cytosine + alpha-D-Ribose 1-phosphate <=> Cytidine + phosphate  (cytosol)
   Genes: I6L88_RS03825 or B093_RS0105325

9. Cytidine Deaminase, EC 3.5.4.5
   Cytidine + H2O + H+ => Ammonium + Uridine  (cytosol)
   Genes: (B093_RS0105315 or WP_002264513.1) or B093_RS0101370

10. 5-Nucleotidase (dCMP), EC 3.1.3.5, 3.1.3.89
   dCMP + H2O => Deoxycytidine + phosphate  (cytosol)
   Genes: B093_RS0105710

11. Deoxycytidine Deaminase, EC 3.5.4.5
   Deoxycytidine + H2O + H+ => Deoxyuridine + Ammonium  (cytosol)
   Genes: (B093_RS0105315 or WP_002264513.1) or B093_RS0101370

12. 5-Nucleotidase (CMP), EC 3.1.3.5, 3.1.3.91
   CMP + H2O => Cytidine + phosphate  (cytosol)
   Genes: B093_RS0105710

13. 5-Nucleotidase (dTMP), EC 3.1.3.35, 3.1.3.5, 3.1.3.89
   dTMP + H2O => phosphate + Thymidine  (cytosol)
   Genes: B093_RS0105710

14. 5, 6-Dihydrouracil:NAD+ Oxidoreductase, EC 1.3.1.1
   5,6-dihydrouracil + NAD+ => H+ + NADH + uracil  (cytosol)
   Genes: I6L88_RS05315 or B093_RS0100445

15. 5, 6-Dihydrothymine:NAD+ Oxidoreductase, EC 1.3.1.1
   H+ + NADH + Thymine => 5,6-dihydrothymine + NAD+  (cytosol)
   Genes: B093_RS0100445 or I6L88_RS05315

Genes: B093_RS0105315, WP_002264513.1, B093_RS0101370, B093_RS0106415, 1123310.3.1128_11.peg, 1123310.3.1129_10.peg, I6L88_RS07410, B093_RS0102555, B093_RS0102920, I6L88_RS07760, B093_RS0105710, I6L88_RS03825, B093_RS0105325, B093_RS0108390, I6L88_RS05315, B093_RS0100445

Subsystem: Pyrimidine catabolism